One subsystem of AGORA2 Helicobacter pylori NQ1671, a genome-scale metabolic model of Helicobacter pylori NQ1671, version 2.01: 4 reactions and 3 genes.
Reactions are grouped by the subsystem they have in other AGORA2 strains.

reaction | equation | compartment | EC | gene rule | PMID
Propanoate:CoA ligase (AMP-forming) irreversible | ATP + H+ + Propionate -> Propinol adenylate + Diphosphate | cytoplasm | - | HPNQ1671_RS02980 or WP_001175438.1 | -
Propinol Adenylate:Coa Ligase (AMP-Forming) Ec:6.2.1.17 Ec:6.2.1.1 | Propinol adenylate + CoA <-> AMP + H+ + Propanoyl-CoA | cytoplasm | 6.2.1.17 | WP_001175438.1 or HPNQ1671_RS02980 | -
Isocitrate:NADP+ Oxidoreductase (Decarboxylating) Ec:1.1.1.42 | Isocitrate + NADP+ <-> oxalatosuccinate(3-) + H+ + NADPH | cytoplasm | 1.1.1.42 | HPNQ1671_RS06615 | -
Oxalosuccinate:NADP+ Oxidoreductase (Decarboxylating) Ec:1.1.1.42 | oxalatosuccinate(3-) + H+ -> 2-Oxoglutarate + CO2 | cytoplasm | 1.1.1.42 | HPNQ1671_RS06615 | -

Genes: HPNQ1671_RS06615, WP_001175438.1, HPNQ1671_RS02980

Subsystem: Unassigned